Glutathione metabolism in Salmonella enterica subsp enterica serovar Typhimurium str 14028S
Subsystem of AGORA2 Salmonella enterica subsp enterica serovar Typhimurium str 14028S, a genome-scale metabolic model of Salmonella enterica subsp enterica serovar Typhimurium str 14028S, version 2.01. It holds 13 reactions and 23 genes.

1. Alanyl Aminopeptidase (Cys-Gly) (AMPTASECG), EC 3.4.11.1, 3.4.11.2, 3.4.11.23, 3.4.13.-, 3.4.13.18
   L-cysteinylglycine + H2O => L-cysteine + Glycine  (cytosol)
   Genes: (STM14_RS01660 or WP_001018214.1) or STM14_RS23460 or STM14_RS05775 or STM14_RS02190 or STM14_RS04870 or (STM14_RS13905 or WP_000133541.1) or (STM14_RS04870 or STM14_RS23645)

2. Gamma-Glutamylcysteine Synthetase (GLUCYS), EC 6.3.2.2
   ATP + L-cysteine + L-glutamate => ADP + gamma-L-Glutamyl-L-cysteine + H+ + phosphate  (cytosol)
   Genes: WP_000611821.1 or STM14_RS15125

3. Glutathione Synthetase (GTHS), EC 6.3.2.3
   ATP + gamma-L-Glutamyl-L-cysteine + Glycine => ADP + Reduced glutathione + H+ + phosphate  (cytosol)
   Genes: STM14_RS16535 or WP_000593248.1

4. Glutathione: 15-HPETE oxidoreductase (GOR)
   15(S)-HPETE(1-) + 2 Reduced glutathione <=> Oxidized glutathione + H2O + (15S)-15-Hydroxy-5,8,11-cis-13-trans-eicosatetraenoate  (cytosol)
   Genes: WP_001181565.1 or STM14_RS07565

5. glutathione disulfide reductase (GTHRD), EC 1.8.1.7
   2 Reduced glutathione + NADP+ <=> Oxidized glutathione + H+ + NADPH  (cytosol)
   Genes: STM14_RS19040

6. Glutathione Peroxidase (GTHP), EC 1.11.1.9
   2 Reduced glutathione + Hydrogen peroxide => Oxidized glutathione + 2 H2O  (cytosol)
   Genes: (STM14_RS07565 or WP_001181565.1) or (STM14_RS07565 or WP_001181565.1)

7. Glutathione:poly(4-glutamyl-cysteinyl)glycine 4-glutamylcysteinyltransferase (PGCGGCT)
   (gamma-Glutamylcysteine)n-glycine + Reduced glutathione <=> [Glu(-Cys)]n+1-Gly + Glycine  (cytosol)
   Genes: WP_000805096.1

8. (5-L-Glutamyl)-L-Amino-Acid 5-Glutamyltransferase (Cyclizing) (r0568), EC 2.3.2.4
   gamma-L-Glutamyl-L-cysteine => 5-oxoprolinate + L-cysteine  (cytosol)
   Genes: WP_001219166.1

9. 5-Oxoproline Amidohydrolase (ATP-Hydrolysing) (Ir) (OPAHir), EC 3.5.2.9
   5-oxoprolinate + ATP + 2 H2O => ADP + L-glutamate + H+ + phosphate  (cytosol)
   Genes: WP_000105550.1 or STM14_RS16450

10. (5-Glutamyl)-peptide:amino-acid 5-glutamyltransferase (5GLUP5T1), EC 2.3.2.2
   L-3-Cyanoalanine + L-glutamate + H+ <=> gamma-Glutamyl-beta-cyanoalanine + H2O  (cytosol)
   Genes: STM14_RS18810

11. (5-Glutamyl)-peptide:amino-acid 5-glutamyltransferase (5GLUP5T2), EC 2.3.2.2
   L-3-Cyanoalanine + L-glutamate + 2 H+ => gamma-Glutamyl-3-aminopropiononitrile + CO2 + H2O  (cytosol)
   Genes: STM14_RS18810

12. Gamma-glutamyltransferase (GGTA), EC 2.3.2.2
   L-cysteinylglycine + L-glutamate => Reduced glutathione + H2O  (cytosol)
   Genes: STM14_RS18810

13. trypanothione:hydroperoxide oxidoreductase (TPTHOR)
   N1,N8-Bis(glutathionyl)spermidine + Hydroperoxide <=> H2O + ROH + Trypanothione disulfide  (cytosol)
   Genes: WP_000152297.1 or WP_001068686.1

Genes: STM14_RS18810, STM14_RS01660, WP_001018214.1, STM14_RS23460, STM14_RS05775, STM14_RS02190, STM14_RS04870, STM14_RS13905, WP_000133541.1, STM14_RS23645, WP_000611821.1, STM14_RS15125, WP_001181565.1, STM14_RS07565, STM14_RS19040, STM14_RS16535, WP_000593248.1, WP_000105550.1, STM14_RS16450, WP_000805096.1, WP_000152297.1, WP_001068686.1, WP_001219166.1